One subsystem of AGORA2 Bifidobacterium dentium ATCC 27679, a genome-scale metabolic model of Bifidobacterium dentium ATCC 27679, version 2.01: 5 reactions and 3 genes.

1. Myo-inositol-1-phosphate isomerase, EC 5.5.1.4
   1D-myo-inositol 1-phosphate(2-) ⇌ D-Glucose 6-phosphate  (cytosol)
   Genes: HMPREF0168_RS08180

2. Myo-Inositol 1-Phosphatase, EC 3.1.3.25
   Water + 1D-myo-inositol 1-phosphate(2-) → myo-inositol + hydrogenphosphate  (cytosol)
   Genes: HMPREF0168_RS05925

3. Myo-Inositol 3-Phosphatase, EC 3.1.3.25
   Water + 1D-myo-inositol 3-phosphate(2-) → myo-inositol + hydrogenphosphate  (cytosol)
   Genes: HMPREF0168_RS05925

4. Myo-Inositol 4-Phosphatase, EC 3.1.3.25
   Water + 1D-myo-inositol 4-phosphate(2-) → myo-inositol + hydrogenphosphate  (cytosol)
   Genes: HMPREF0168_RS05925

5. myo-Inositol-hexakisphosphate 6-phosphohydrolase
   Water + myo-inositol hexakisphosphate(12-) ⇌ myo-inositol 1,3,4,5,6-pentakisphosphate(10-) + hydrogenphosphate  (cytosol)
   Genes: HMPREF0168_RS05940

Subsystem: Inositol phosphate metabolism